Path2Models BMID000000141631: N-Glycan biosynthesis
Organism: Rhizobium etli (strain CFN 42 / ATCC 51251)
1 reaction and 1 gene.
The model assigns no subsystems; reactions are grouped by the KEGG pathway of their KEGG reaction, so a group may be only a fragment of its pathway. Arrows are two-way because the pipeline did not curate directions.

- H(+) + GDP-alpha-D-mannose + Dolichyl phosphate <-> Dolichyl phosphate D-mannose + GDP(2-) in the intracellular. GDPmannose:dolichyl-phosphate O-beta-D-mannosyltransferase (EC 2.4.1.83), encoded by RHE_CH02756.